A KEGG organism pathway
Organism: Oceanimonas sp. AH20CE76 (Prokaryotes > Bacteria > other Gammaproteobacteria > Oceanimonas)
Projected from a reference pathway through KEGG orthologs, so not all of it need apply to this organism.
Only part of this genome's gene assignments is listed here.

Reaction sequence 1 (genes listed for only part of it):
Step 1: D-Fructose 6-phosphate => D-Glucosamine 6-phosphate. L-Glutamine + D-Fructose 6-phosphate <=> L-Glutamate + D-Glucosamine 6-phosphate (R00768, EC 2.6.1.16). Catalysed by glutamine---fructose-6-phosphate transaminase (isomerizing): glmS (N2M06_00345).
Step 2: D-Glucosamine 6-phosphate <=> alpha-D-Glucosamine 1-phosphate. Reaction R02060.
Step 3: alpha-D-Glucosamine 1-phosphate => N-Acetyl-alpha-D-glucosamine 1-phosphate. Acetyl-CoA + alpha-D-Glucosamine 1-phosphate <=> CoA + N-Acetyl-alpha-D-glucosamine 1-phosphate (R05332, EC 2.3.1.157). Catalysed by bifunctional UDP-N-acetylglucosamine pyrophosphorylase / glucosamine-1-phosphate N-acetyltransferase: glmU (N2M06_00335).
Step 4: N-Acetyl-alpha-D-glucosamine 1-phosphate => UDP-N-acetyl-alpha-D-glucosamine. UTP + N-Acetyl-alpha-D-glucosamine 1-phosphate <=> Diphosphate + UDP-N-acetyl-alpha-D-glucosamine (R00416, EC 2.7.7.23). Catalysed by bifunctional UDP-N-acetylglucosamine pyrophosphorylase / glucosamine-1-phosphate N-acetyltransferase: glmU.
Step 5: UDP-N-acetyl-alpha-D-glucosamine => UDP-N-acetyl-3-(1-carboxyvinyl)-D-glucosamine. Phosphoenolpyruvate + UDP-N-acetyl-alpha-D-glucosamine <=> UDP-N-acetyl-3-(1-carboxyvinyl)-D-glucosamine + Orthophosphate (R00660, EC 2.5.1.7). Catalysed by UDP-N-acetylglucosamine 1-carboxyvinyltransferase: murA (N2M06_14255).
Step 6: UDP-N-acetyl-3-(1-carboxyvinyl)-D-glucosamine => UDP-N-acetylmuramate. Reaction R03191 or R03192.

Reaction sequence 2 (genes listed for only part of it):
Step 1: alpha-D-Glucose => alpha-D-Glucose 6-phosphate. Reaction R01786 or R02189.
Step 2: alpha-D-Glucose 6-phosphate <=> D-Glucose 1-phosphate. D-Glucose 1-phosphate <=> alpha-D-Glucose 6-phosphate (R00959, EC 5.4.2.2). Catalysed by phosphoglucomutase: pgm (N2M06_06795).
Step 3: D-Glucose 1-phosphate <=> UDP-glucose. UTP + D-Glucose 1-phosphate <=> Diphosphate + UDP-glucose (R00289, EC 2.7.7.9). Catalysed by UTP--glucose-1-phosphate uridylyltransferase: galU (N2M06_10300).

Further reactions:
UDP-glucose <=> UDP-alpha-D-galactose (R00291, EC 5.1.3.2). Catalysed by UDP-glucose 4-epimerase: galE (N2M06_03830).
N-Acetyl-D-glucosamine 6-phosphate => D-Glucosamine 6-phosphate. N-Acetyl-D-glucosamine 6-phosphate + H2O <=> D-Glucosamine 6-phosphate + Acetate (R02059, EC 3.5.1.25). Catalysed by N-acetylglucosamine-6-phosphate deacetylase: nagA (N2M06_09520).
N-Acetyl-D-glucosamine => N-Acetyl-D-glucosamine 6-phosphate. Protein N(pi)-phospho-L-histidine + N-Acetyl-D-glucosamine <=> Protein histidine + N-Acetyl-D-glucosamine 6-phosphate (R05199, EC 2.7.1.193). Catalysed by sugar PTS system EIIA component: crr (N2M06_04865); N-acetylglucosamine PTS system EIICBA or EIICB component: nagE (N2M06_09510).
Chitobiose => N-Acetyl-D-glucosamine. Chitobiose + H2O <=> 2 N-Acetyl-D-glucosamine (R00022, EC 3.2.1.52). Catalysed by beta-N-acetylhexosaminidase: nagZ (N2M06_09145).
N-Acetylmuramic acid 6-phosphate <=> N-Acetyl-D-glucosamine 6-phosphate. (R)-Lactate + N-Acetyl-D-glucosamine 6-phosphate <=> N-Acetylmuramic acid 6-phosphate + H2O (R08555, EC 4.2.1.126). Catalysed by N-acetylmuramic acid 6-phosphate etherase: murQ (N2M06_15165).
N-Acetylmuramate => N-Acetylmuramic acid 6-phosphate. N-Acetylmuramate + Protein N(pi)-phospho-L-histidine <=> N-Acetylmuramic acid 6-phosphate + Protein histidine (R08559, EC 2.7.1.192). Catalysed by sugar PTS system EIIA component: crr.
alpha-D-Glucose 6-phosphate <=> beta-D-Fructose 6-phosphate (R02740, EC 5.3.1.9). Catalysed by glucose-6-phosphate isomerase: pgi (N2M06_03775).
alpha-D-Glucose 6-phosphate <=> D-Fructose 6-phosphate (R13199, EC 5.3.1.9). Catalysed by glucose-6-phosphate isomerase: pgi.
D-Glucose => alpha-D-Glucose 6-phosphate. Protein N(pi)-phospho-L-histidine + D-Glucose <=> Protein histidine + alpha-D-Glucose 6-phosphate (R02738, EC 2.7.1.199). Catalysed by sugar PTS system EIIA component: crr.

This pathway is Amino sugar and nucleotide sugar metabolism - Oceanimonas sp. AH20CE76.
KEGG pathway ocj00520
Class: Metabolism > Glycan biosynthesis and metabolism

Modules complete in this genome:
UDP-GlcNAc biosynthesis, prokaryotes, Fru-6P => UDP-GlcNAc (M00909)
UDP-MurNAc biosynthesis, Fru-6P => UDP-MurNAc (M00995)
